699246.3 (emmamglass/ProbioticsAndWomensHealth): Transport
Organism: Mageeibacillus indolicus UPII9-5
44 reactions.
The model file names no subsystems; reactions are grouped by the subsystem or pathway that their identifiers have in BiGG, VMH, KEGG or MetaCyc, so a group may be only a fragment of its pathway.

- 3-Oxalomalate [extracellular] + 3 H+ [extracellular] <-> 3-Oxalomalate [cytosol] + 3 H+ [cytosol]. 3-Oxalomalate transport via proton symport, no gene assigned.
- 2 L-Histidine [extracellular] + 2 H+ [extracellular] <-> 2 L-Histidine [cytosol] + 2 H+ [cytosol]. Cotransport of L-histidine and H+, no gene assigned.
- L-Threonine [extracellular] + Na+ [extracellular] <-> Na+ [cytosol] + L-Threonine [cytosol]. L-threonine  via sodium symport (periplasm), no gene assigned.
- Phosphate [extracellular] + 3 Na+ [extracellular] <-> Phosphate [cytosol] + 3 Na+ [cytosol]. Phosphate Transport In/Out Via Three Na+ Symporter (EC 2.A.58.-.-), no gene assigned.
- PAN [extracellular] + Na+ [extracellular] <-> PAN [cytosol] + Na+ [cytosol]. Pantothenate sodium symporter (periplasm), no gene assigned.
- L-Valine [extracellular] + Na+ [extracellular] <-> L-Valine [cytosol] + Na+ [cytosol]. L-Valine Transport In Via Sodium Symport, no gene assigned.
- H2O [extracellular] + L-Tyrosine [extracellular] + ATP [cytosol] -> ADP [cytosol] + Phosphate [cytosol] + H+ [cytosol] + L-Tyrosine [cytosol]. ATP phosphohydrolase (polar-amino-acid-importing) (EC 3.6.3.21), no gene assigned.
- 2 Cl- [extracellular] + H+ [extracellular] <-> 2 Cl- [cytosol] + H+ [cytosol]. Chloride/Proton Antiport, no gene assigned.
- Riboflavin [extracellular] <-> Riboflavin [cytosol]. Riboflavin permease, no gene assigned.
- Co2+ [extracellular] + H2O [extracellular] + ATP [cytosol] <-> ADP [cytosol] + Phosphate [cytosol] + H+ [cytosol] + Co2+ [cytosol]. Rxnbwi-115367.Ce, no gene assigned.
- 2 NADPH [cytosol] + O2 [cytosol] + 14 H+ [cytosol] -> 2 H2O [extracellular] + 2 NADP [cytosol] + 12 H+ [extracellular]. Light_rxn_1, no gene assigned.
- N2 [extracellular] <-> N2 [cytosol]. Nitrogen exchange, diffusion, no gene assigned.
- Oxaloacetate [extracellular] + H+ [extracellular] + 2 Na+ [extracellular] <-> CO2 [cytosol] + Pyruvate [cytosol] + 2 Na+ [cytosol]. rxn43341_c (EC 7.2.4.2), no gene assigned.
- Folate [extracellular] <-> Folate [cytosol]. Folate Transport (Plasma Membrane), no gene assigned.
- H2O [cytosol] + ATP [cytosol] + Pyridoxol [extracellular] -> ADP [cytosol] + Phosphate [cytosol] + H+ [cytosol] + Pyridoxol [cytosol]. Pyridoxine active transporter, no gene assigned.
- 2 L-Cysteine [extracellular] + 2 H+ [extracellular] <-> 2 H+ [cytosol] + 2 L-Cysteine [cytosol]. Cotransport of L-cysteine and H+, no gene assigned.
- Citrulline [extracellular] <-> Citrulline [cytosol]. TRANS-RXN-227.cm, no gene assigned.
- Nicotinamide [extracellular] <-> Nicotinamide [cytosol]. Nicotinamide acid uptake, no gene assigned.
- 2 L-Alanine [extracellular] + 2 H+ [extracellular] <-> 2 L-Alanine [cytosol] + 2 H+ [cytosol]. Cotransport of L-alanine and H+, no gene assigned.
- 2 L-Phenylalanine [extracellular] + 2 H+ [extracellular] <-> 2 L-Phenylalanine [cytosol] + 2 H+ [cytosol]. Cotransport of L-phenylalanine and H+, no gene assigned.
- 2 L-Leucine [extracellular] + 2 H+ [extracellular] <-> 2 H+ [cytosol] + 2 L-Leucine [cytosol]. Cotransport of L-leucine and H+, no gene assigned.
- L-Glutamate [extracellular] + L-Proline [extracellular] <-> L-Glutamate [cytosol] + L-Proline [cytosol]. -, no gene assigned.
- 3 methymenaquinol 7 [extracellular] + H+ [extracellular] + Nitrite [extracellular] <-> 3 methylmenaquinone 7 [cytosol] + 2 H2O [cytosol] + NH3 [cytosol]. Nitrite Reductase (EC 1.7.2.2), no gene assigned.
- Tetrathionate [extracellular] + methymenaquinol 7 [extracellular] <-> 2 H2S2O3 [cytosol] + methylmenaquinone 7 [cytosol]. Tetrathionate Reductase, no gene assigned.
- Mg [extracellular] <-> Mg [cytosol]. magnesium transport in/out via permease (no H+) (EC 1.A.35.-.-), no gene assigned.
- H2O [extracellular] + ATP [cytosol] + L-Tryptophan [extracellular] -> ADP [cytosol] + Phosphate [cytosol] + L-Tryptophan [cytosol] + H+ [cytosol]. Nonpolar-Amino-Acid-Transporting Atpase (EC 3.6.3.22), no gene assigned.
- L-Tryptophan [extracellular] <-> L-Tryptophan [cytosol]. tryptophan uptake, no gene assigned.
- 2 L-Methionine [extracellular] + 2 H+ [extracellular] <-> 2 L-Methionine [cytosol] + 2 H+ [cytosol]. Cotransport of L-methionine and H+, no gene assigned.
- Ca2+ [extracellular] + Na+ [extracellular] <-> Ca2+ [cytosol] + Na+ [cytosol]. calcium / sodium antiporter (1:1), no gene assigned.
- BIOT [extracellular] + H2O [extracellular] + ATP [cytosol] -> ADP [cytosol] + Phosphate [cytosol] + H+ [cytosol] + BIOT [cytosol]. Biotin ABC transporter, no gene assigned.
- Adenosine [extracellular] <-> Adenosine [cytosol]. adenosine transport via diffusion (extracellular to periplasm), no gene assigned.
- Deoxycytidine [extracellular] <-> Deoxycytidine [cytosol]. deoxycytidine transport via diffusion (extracellular to periplasm), no gene assigned.
- Mn2+ [extracellular] <-> Mn2+ [cytosol]. manganese transport in via permease (no H+), no gene assigned.
- Thyminose [extracellular] <-> Thyminose [cytosol]. Trans-Rxnavi-26433.Ce.Brachyexp.2-Deoxyribose_2-Deoxyribose, no gene assigned.
- D-Fructose [extracellular] + Phosphoenolpyruvate [cytosol] -> Pyruvate [cytosol] + D-fructose-6-phosphate [cytosol]. Fructose transport via PEP:Pyr PTS (f6p generating) (periplasm), no gene assigned.
- Thiamin [extracellular] <-> Thiamin [cytosol]. Thiamine transport via diffusion (extracellular to periplasm), no gene assigned.
- 2 Glycine [extracellular] + 2 H+ [extracellular] <-> 2 Glycine [cytosol] + 2 H+ [cytosol]. Cotransport of L-glycine and H+, no gene assigned.
- L-Lysine [extracellular] + H+ [extracellular] <-> L-Lysine [cytosol] + H+ [cytosol]. L-Lysine Transport Out Via Proton Antiport Reversible, no gene assigned.
- H+ [extracellular] + L-Isoleucine [extracellular] <-> H+ [cytosol] + L-Isoleucine [cytosol]. Trans-Rxnbwi-115637.Ce.Maizeexp.Ile_Ile, no gene assigned.
- H+ [extracellular] + L-Asparagine [extracellular] <-> H+ [cytosol] + L-Asparagine [cytosol]. Trans-Rxnbwi-115637.Ce.Maizeexp.Asn_Asn, no gene assigned.
- L-Arginine [extracellular] + L-Glutamine [extracellular] <-> L-Arginine [cytosol] + L-Glutamine [cytosol]. sodium independent glutamine/arginine exchange, no gene assigned.
- 2 L-Serine [extracellular] + 2 H+ [extracellular] <-> 2 L-Serine [cytosol] + 2 H+ [cytosol]. Cotransport of L-serine and H+, no gene assigned.
- L-Aspartate [extracellular] + Na+ [extracellular] <-> L-Aspartate [cytosol] + Na+ [cytosol]. Aspartate:Na+ symporter, no gene assigned.
- D-Glucose [extracellular] + Phosphoenolpyruvate [cytosol] -> Pyruvate [cytosol] + D-glucose-6-phosphate [cytosol]. D-Glucose Transport Via Pep:Pyr Pts, no gene assigned.